Fatty acid oxidation in Escherichia coli G58 1
Subsystem of AGORA2 Escherichia coli G58 1, a genome-scale metabolic model of Escherichia coli G58 1, version 2.01. It holds 21 reactions and 21 genes.

1. acetyl-CoA C-acyltransferase (butanoyl-CoA) (r), EC 2.3.1.16
   Acetyl-CoA + Butanoyl-CoA <=> 3-Oxohexanoyl-CoA + CoA  (cytosol)
   Genes: (BE95_RS10375 or BE95_RS09795 or BE95_RS02815 or WP_000438725.1 or WP_000531952.1) or (BE95_RS10375 or BE95_RS09795 or WP_000656030.1 or BE95_RS02815 or WP_000786547.1 or BE95_RS07555)

2. acetyl-CoA C-acyltransferase (hexanoyl-CoA) (r), EC 2.3.1.16
   Acetyl-CoA + Hexanoyl-CoA (n-C6:0CoA) <=> 3-Oxooctanoyl-CoA + CoA  (cytosol)
   Genes: WP_000531952.1 or BE95_RS09795 or BE95_RS10375 or WP_000438725.1 or BE95_RS02815

3. acetyl-CoA C-acyltransferase (octanoyl-CoA) (r), EC 2.3.1.16
   Acetyl-CoA + Octanoyl-CoA (n-C8:0CoA) <=> 3-Oxodecanoyl-CoA + CoA  (cytosol)
   Genes: BE95_RS09795 or BE95_RS10375 or WP_000438725.1 or BE95_RS02815 or WP_000531952.1

4. acetyl-CoA C-acyltransferase (decanoyl-CoA) (r), EC 2.3.1.16
   Acetyl-CoA + Decanoyl-CoA (n-C10:0CoA) <=> 3-Oxododecanoyl-CoA + CoA  (cytosol)
   Genes: WP_000531952.1 or WP_000438725.1 or BE95_RS02815 or BE95_RS10375 or BE95_RS09795

5. acetyl-CoA C-acyltransferase (dodecanoyl-CoA) (r), EC 2.3.1.16
   Acetyl-CoA + Dodecanoyl-CoA (n-C12:0CoA) <=> 3-Oxotetradecanoyl-CoA + CoA  (cytosol)
   Genes: WP_000531952.1 or WP_000438725.1 or BE95_RS02815 or BE95_RS09795 or BE95_RS10375

6. acetyl-CoA C-acyltransferase (tetradecanoyl-CoA) (r), EC 2.3.1.16
   Acetyl-CoA + Tetradecanoyl-CoA (n-C14:0CoA) <=> 3-oxopalmitoyl-CoA(4-) + CoA  (cytosol)
   Genes: WP_000531952.1 or WP_000438725.1 or BE95_RS02815 or BE95_RS09795 or BE95_RS10375

7. O-Acylcarnitine acylhydrolase
   H2O + O-Acylcarnitine <=> R total + L-Carnitine + H+  (cytosol)
   Genes: WP_000815435.1 or BE95_RS17165

8. crotonobetainyl-CoA: carnitine CoA transferase, EC 2.8.3.21
   L-Carnitine + crotonobetainyl-CoA <=> L-Carnitinyl-CoA + crotonobetaine  (cytosol)
   Genes: BE95_RS20745

9. Butyrobetainyl-CoA conversion to crotonobetainyl-CoA
   gamma-butyrobetainyl-CoA + NAD+ <=> crotonobetainyl-CoA + H+ + NADH  (cytosol)

10. Acylcoa Hydrolase, Cis, Cis-11, 14-Eicosadienoyl Coenzyme A
   cis,cis-11,14-eicosadienoyl-CoA + H2O => CoA + Cis,Cis-11,14-Eicosadienoic Acid + H+  (cytosol)
   Genes: BE95_RS10680 or BE95_RS19135

11. (13Z,16Z)-Docosadi-13,16-enoyl-CoA hydrolase
   (13Z,16Z)-Docosadi-13,16-enoyl-CoA + H2O <=> CoA + 13,16-Docosadienoic acid + 2 H+  (cytosol)
   Genes: BE95_RS19135 or BE95_RS10680

12. fatty-acyl-ACP hydrolase, EC 3.1.2.21
   H2O + Octanoyl-ACP (n-C8:0ACP) => acyl carrier protein + H+ + octanoate (n-C8:0)  (cytosol)
   Genes: BE95_RS10680 or BE95_RS19135

13. Acetyl Coenzyme A Acp Transacylase, EC 2.3.1.38
   acyl carrier protein + Acetyl-CoA <=> Acetyl-ACP + CoA  (cytosol)
   Genes: BE95_RS15590 and BE95_RS15570

14. fatty-acyl-ACP hydrolase
   Decanoyl-ACP (n-C10:0ACP) + H2O <=> acyl carrier protein + caprate + H+  (cytosol)
   Genes: BE95_RS10680 or BE95_RS19135

15. Malonyl Coenzyme A-Acp Transacylase, EC 2.3.1.85
   acyl carrier protein + Malonyl-CoA <=> CoA + Malonyl-[acyl-carrier protein]  (cytosol)
   Genes: BE95_RS15585

16. (3S)-3-Hydroxyacyl-CoA:NAD+ oxidoreductase
   (S)-3-Hydroxyacyl-CoA + NAD+ <=> 3-Oxoacyl-CoA + H+ + NADH  (cytosol)
   Genes: BE95_RS02810 or BE95_RS09800

17. Palmitoyl Coenzyme A Hydrolase, EC 3.1.2.2
   clupanodonyl CoA + H2O => clupanodonic acid + CoA + H+  (cytosol)
   Genes: BE95_RS10680 or BE95_RS19135

18. Palmitoyl Coenzyme A Hydrolase, EC 3.1.2.2
   11Z,14Z,17Z-Eicosatrienoyl Coenzyme A + H2O => 11,14,17-Eicosatrienoic acid + CoA + H+  (cytosol)
   Genes: BE95_RS19135 or BE95_RS10680

19. Palmitoyl Coenzyme A Hydrolase, EC 3.1.2.2
   adrenyl coenzyme A + H2O => adrenic acid + CoA + H+  (cytosol)
   Genes: BE95_RS10680 or BE95_RS19135

20. Palmitoyl-CoA:retinol O-acyltransferase
   O2 + Palmitoyl-CoA (n-C16:0CoA) + All-trans-Retinol => Retinyl Palmitate + CoA + H2O  (cytosol)
   Genes: BE95_RS10010 or WP_000086722.1

21. (5-Glutamyl)-Peptide:Amino-Acid 5-Glutamyltransferase Arachidonic Acid Metabolism, EC 3.4.19.14
   H2O + leukotriene C4(2-) <=> L-glutamate + Leukotriene D4  (cytosol)
   Genes: WP_000513775.1